Lactobacillus crispatus strain VMC5 (Tjmoutinho/Lactobacillus): Nicotinate and nicotinamide metabolism
Organism: Lactobacillus crispatus
8 reactions and 7 genes.
The model file names no subsystems; reactions are grouped by the subsystem or pathway that their identifiers have in BiGG, VMH, KEGG or MetaCyc, so a group may be only a fragment of its pathway.

- H2O + Nicotinamide -> NH3 + Niacin in the cytosol. Nicotinamide amidohydrolase (EC 3.5.1.19, 3.5.1.4), encoded by 47770_._31_._peg_._1479.
- PPi + Nicotinate ribonucleotide <-> PRPP + Niacin in the cytosol. Nicotinate D-ribonucleotide:diphosphate phosphoribosyltransferase (EC 2.4.2.11), encoded by 47770_._31_._peg_._1756.
- H+ + PRPP + Quinolinate -> CO2 + PPi + Nicotinate ribonucleotide in the cytosol. Nicotinate-nucleotide:pyrophosphate phosphoribosyltransferase (carboxylating) (EC 2.4.2.19), encoded by 47770_._31_._peg_._628.
- ATP + Nicotinate ribonucleotide <-> PPi + Deamido-NAD in the cytosol. ATP:nicotinamide-nucleotide adenylyltransferase (EC 2.7.7.1, 2.7.7.18), encoded by 47770_._31_._peg_._1102 or 47770_._31_._peg_._1102.
- ATP + NH3 + Deamido-NAD -> NAD + PPi + AMP + 2 H+ in the cytosol. deamido-NAD+:ammonia ligase (AMP-forming) (EC 6.3.1.5, 6.3.5.1), encoded by 47770_._31_._peg_._1757.
- ATP + N-Ribosylnicotinamide <-> ADP + H+ + Nicotinamide ribonucleotide in the cytosol. ATP:N-ribosylnicotinamide 5'-phosphotransferase (EC 2.7.1.22), encoded by 47770_._31_._peg_._479.
- ATP + Nicotinamide ribonucleotide <-> NAD + PPi in the cytosol. ATP:nicotinamide-nucleotide adenylyltransferase (EC 2.7.7.1, 2.7.7.18), encoded by 47770_._31_._peg_._1102.
- ATP + NAD <-> NADP + ADP + H+ in the cytosol. ATP:NAD+ 2'-phosphotransferase (EC 2.7.1.23), encoded by 47770_._31_._peg_._1408.

Genes: 47770_._31_._peg_._628, 47770_._31_._peg_._1479, 47770_._31_._peg_._1102, 47770_._31_._peg_._1756, 47770_._31_._peg_._479, 47770_._31_._peg_._1408, 47770_._31_._peg_._1757